A KEGG organism pathway
Organism: Mycobacterium tuberculosis variant bovis BCG Pasteur 1173P2 (Prokaryotes > Bacteria > Actinomycetota > Mycobacterium)
The steps and any description are KEGG's general ones. This genome's genes are matched to them by orthology.

Reactions:
  N-Acylsphingosine => Sphingosine. N-Acylsphingosine + H2O <=> Fatty acid + Sphingosine (R01494, EC 3.5.1.23). Catalysed by neutral ceramidase: BCG_0718c.
  Dihydroceramide => Sphinganine. Dihydroceramide + H2O <=> Fatty acid + Sphinganine (R06518, EC 3.5.1.23). Catalysed by neutral ceramidase: BCG_0718c.
  Phytoceramide => Phytosphingosine. Phytoceramide + H2O <=> Fatty acid + Phytosphingosine (R06528, EC 3.5.1.23). Catalysed by neutral ceramidase: BCG_0718c.
  Sphingomyelin => N-Acylsphingosine. Sphingomyelin + H2O <=> N-Acylsphingosine + Choline phosphate (R02541, EC 3.1.4.12). Catalysed by sphingomyelin phosphodiesterase: BCG_0940.

The pathway described above: Sphingolipid metabolism - Mycobacterium tuberculosis variant bovis BCG Pasteur 1173P2
KEGG pathway mbb00600
Class: Metabolism > Lipid metabolism
